AGORA2 Salmonella enterica subsp enterica serovar Schwarzengrund str SL480: Transport, periplasmatic (part 1 of 5)
Organism: Salmonella enterica subsp enterica serovar Schwarzengrund str SL480
1059 reactions.

1. (S)-propane-1,2-diol diffusion extracellular to periplasm (12PPD_Stex)
   (S)-propane-1,2-diol [extracellular space] <-> (S)-propane-1,2-diol [periplasm]

2. S-Propane-1,2-diol facilitated transport, periplasmatic (12PPDtpp)
   (S)-propane-1,2-diol [periplasm] <-> (S)-propane-1,2-diol [cytosol]

3. 1,5-Diaminopentane diffusion extracellular to periplasm (15DAPtex)
   1,5-Diaminopentane [extracellular space] <-> 1,5-Diaminopentane [periplasm]

4. Lysine/Cadaverine antiporter, periplasmatic (CADVtpp)
   1,5-Diaminopentane [cytosol] + H+ [periplasm] + L-lysine [periplasm] <-> 1,5-Diaminopentane [periplasm] + H+ [cytosol] + L-lysine [cytosol]

5. L-lysine reversible transport via proton symport, periplasmatic (LYSt2rpp)
   H+ [periplasm] + L-lysine [periplasm] <-> H+ [cytosol] + L-lysine [cytosol]

6. L-lysine transport out via proton antiport (cytoplasm to extracellular), periplasmatic (LYSt3pp)
   H+ [periplasm] + L-lysine [cytosol] -> H+ [cytosol] + L-lysine [periplasm]

7. L-lysine diffusion extracellular to periplasm (LYS_Ltex)
   L-lysine [extracellular space] <-> L-lysine [periplasm]

8. L-lysine transport via ABC system, periplasmatic (LYSabcpp), EC 3.6.3.21
   ATP [cytosol] + H2O [cytosol] + L-lysine [periplasm] -> ADP [cytosol] + H+ [cytosol] + L-lysine [cytosol] + phosphate [cytosol]

9. 1,5-Diaminopentane (cadaverine) export, periplasmatic (15DAPtpp)
   1,5-Diaminopentane [cytosol] -> 1,5-Diaminopentane [periplasm]

10. 1-hydroxy S-ibuprofen-glucuronide diffusion extracellular to periplasm (1HIBUPGLU_Stex)
   1-hydroxy S-ibuprofen-glucuronide [extracellular space] <-> 1-hydroxy S-ibuprofen-glucuronide [periplasm]

11. Glucuronate transport in via proton symport (in),1-hydroxy S-ibuprofen-glucuronide, periplasmatic (1HIBUPGLU_St2pp)
   1-hydroxy S-ibuprofen-glucuronide [periplasm] + H+ [periplasm] -> 1-hydroxy S-ibuprofen-glucuronide [cytosol] + H+ [cytosol]

12. beta-glucuronidase reaction product export,1-hydroxy S-ibuprofen, periplasmatic (1HIBUP_Stepp)
   1-hydroxy S-ibuprofen [cytosol] -> 1-hydroxy S-ibuprofen [periplasm]

13. 1-hydroxy S-ibuprofen diffusion extracellular to periplasm (1HIBUP_Stex)
   1-hydroxy S-ibuprofen [extracellular space] <-> 1-hydroxy S-ibuprofen [periplasm]

14. 1-OH-midazolam-glucuronide diffusion extracellular to periplasm (1HMDGLUCtex)
   1-OH-midazolam-glucuronide [extracellular space] <-> 1-OH-midazolam-glucuronide [periplasm]

15. Glucuronate transport in via proton symport 1-OH-midazolam-glucuronide, periplasmatic (1HMDGLUCt2pp)
   1-OH-midazolam-glucuronide [periplasm] + H+ [periplasm] -> 1-OH-midazolam-glucuronide [cytosol] + H+ [cytosol]

16. beta-glucuronidase reaction product export 1-OH-midazolam, periplasmatic (1OHMDZtepp)
   1-OH-midazolam [cytosol] -> 1-OH-midazolam [periplasm]

17. 1-OH-midazolam diffusion extracellular to periplasm (1OHMDZtex)
   1-OH-midazolam [extracellular space] <-> 1-OH-midazolam [periplasm]

18. meso-2,6-Diaminoheptanedioate diffusion extracellular to periplasm (26DAP_Mtex)
   meso-2,6-Diaminoheptanedioate [extracellular space] <-> meso-2,6-Diaminoheptanedioate [periplasm]

19. meso-2,6-Diaminoheptanedioate transport via proton symport, reversible, periplasmatic (26DAPt2rpp)
   meso-2,6-Diaminoheptanedioate [periplasm] + H+ [periplasm] <-> meso-2,6-Diaminoheptanedioate [cytosol] + H+ [cytosol]

20. 2-Dehydro-3-deoxy-D-gluconate diffusion extracellular to periplasm (2DDGLCNtex)
   2-Dehydro-3-deoxy-D-gluconate [extracellular space] <-> 2-Dehydro-3-deoxy-D-gluconate [periplasm]

21. 2-dehydro-3-deoxy-D-gluconate transport via proton symport, reversible, periplasmatic (DDGLCNt2rpp)
   2-Dehydro-3-deoxy-D-gluconate [periplasm] + H+ [periplasm] <-> 2-Dehydro-3-deoxy-D-gluconate [cytosol] + H+ [cytosol]

22. 2-hydroxy-atorvastatin-acyl-glucuronide diffusion extracellular to periplasm (2HATVACIDGLUCtex)
   2-hydroxy-atorvastatin-acyl-glucuronide [extracellular space] <-> 2-hydroxy-atorvastatin-acyl-glucuronide [periplasm]

23. Glucuronate transport in via proton symport 2-hydroxy-atorvastatin-acyl-glucuronide, periplasmatic (2HATVACIDGLUCt2pp)
   2-hydroxy-atorvastatin-acyl-glucuronide [periplasm] + H+ [periplasm] -> 2-hydroxy-atorvastatin-acyl-glucuronide [cytosol] + H+ [cytosol]

24. beta-glucuronidase reaction product export 2-hydroxy-atorvastatin-acid / ortho-hydroxy-atorvastatin acid, periplasmatic (2HATVACIDtepp)
   2-hydroxy-atorvastatin-acid / ortho-hydroxy-atorvastatin acid [cytosol] -> 2-hydroxy-atorvastatin-acid / ortho-hydroxy-atorvastatin acid [periplasm]

25. 2-hydroxy-atorvastatin-acid / ortho-hydroxy-atorvastatin acid diffusion extracellular to periplasm (2HATVACIDtex)
   2-hydroxy-atorvastatin-acid / ortho-hydroxy-atorvastatin acid [extracellular space] <-> 2-hydroxy-atorvastatin-acid / ortho-hydroxy-atorvastatin acid [periplasm]

26. 2-hydroxy-atorvastatin-lactone-glucuronide diffusion extracellular to periplasm (2HATVLACGLUCtex)
   2-hydroxy-atorvastatin-lactone-glucuronide [extracellular space] <-> 2-hydroxy-atorvastatin-lactone-glucuronide [periplasm]

27. Glucuronate transport in via proton symport 2-hydroxy-atorvastatin-lactone-glucuronide, periplasmatic (2HATVLACGLUCt2pp)
   2-hydroxy-atorvastatin-lactone-glucuronide [periplasm] + H+ [periplasm] -> 2-hydroxy-atorvastatin-lactone-glucuronide [cytosol] + H+ [cytosol]

28. beta-glucuronidase reaction product export 2-hydroxy-atorvastatin-lactone / ortho-hydroxy-atorvastatin lactone, periplasmatic (2HATVLACtepp)
   2-hydroxy-atorvastatin-lactone / ortho-hydroxy-atorvastatin lactone [cytosol] -> 2-hydroxy-atorvastatin-lactone / ortho-hydroxy-atorvastatin lactone [periplasm]

29. 2-hydroxy-atorvastatin-lactone / ortho-hydroxy-atorvastatin lactone diffusion extracellular to periplasm (2HATVLACtex)
   2-hydroxy-atorvastatin-lactone / ortho-hydroxy-atorvastatin lactone [extracellular space] <-> 2-hydroxy-atorvastatin-lactone / ortho-hydroxy-atorvastatin lactone [periplasm]

30. 2-hydroxy S-ibuprofen-glucuronide diffusion extracellular to periplasm (2HIBUPGLU_Stex)
   2-hydroxy S-ibuprofen-glucuronide [extracellular space] <-> 2-hydroxy S-ibuprofen-glucuronide [periplasm]

31. Glucuronate transport in via proton symport (in),2-hydroxy S-ibuprofen-glucuronide, periplasmatic (2HIBUPGLU_St2pp)
   2-hydroxy S-ibuprofen-glucuronide [periplasm] + H+ [periplasm] -> 2-hydroxy S-ibuprofen-glucuronide [cytosol] + H+ [cytosol]

32. beta-glucuronidase reaction product export,2-hydroxy-S-ibuprofen, periplasmatic (2HIBUP_Stepp)
   2-hydroxy-S-ibuprofen [cytosol] -> 2-hydroxy-S-ibuprofen [periplasm]

33. 2-hydroxy-S-ibuprofen diffusion extracellular to periplasm (2HIBUP_Stex)
   2-hydroxy-S-ibuprofen [extracellular space] <-> 2-hydroxy-S-ibuprofen [periplasm]

34. 2-Hydroxy Carbamazepine Glucuronide diffusion extracellular to periplasm (2OH_CBZ_GLCtex)
   2-Hydroxy Carbamazepine Glucuronide [extracellular space] <-> 2-Hydroxy Carbamazepine Glucuronide [periplasm]

35. Glucuronate transport in via proton symport 2-Hydroxy Carbamazepine Glucuronide, periplasmatic (2OH_CBZ_GLCt2pp)
   2-Hydroxy Carbamazepine Glucuronide [periplasm] + H+ [periplasm] -> 2-Hydroxy Carbamazepine Glucuronide [cytosol] + H+ [cytosol]

36. beta-glucuronidase reaction product export 2-Hydroxycarbamazepine, periplasmatic (2OH_CBZtepp)
   2-Hydroxycarbamazepine [cytosol] -> 2-Hydroxycarbamazepine [periplasm]

37. 2-Hydroxycarbamazepine diffusion extracellular to periplasm (2OH_CBZtex)
   2-Hydroxycarbamazepine [extracellular space] <-> 2-Hydroxycarbamazepine [periplasm]

38. 2-Hydroxymetronidazole Glucuronide diffusion extracellular to periplasm (2OH_MTZ_GLCtex)
   2-Hydroxymetronidazole Glucuronide [extracellular space] <-> 2-Hydroxymetronidazole Glucuronide [periplasm]

39. Glucuronate transport in via proton symport 2-Hydroxymetronidazole Glucuronide, periplasmatic (2OH_MTZ_GLCt2pp)
   2-Hydroxymetronidazole Glucuronide [periplasm] + H+ [periplasm] -> 2-Hydroxymetronidazole Glucuronide [cytosol] + H+ [cytosol]

40. beta-glucuronidase reaction product export 2-Hydroxymetronidazole, periplasmatic (2OH_MTZtepp)
   2-Hydroxymetronidazole [cytosol] -> 2-Hydroxymetronidazole [periplasm]

41. 2-Hydroxymetronidazole diffusion extracellular to periplasm (2OH_MTZtex)
   2-Hydroxymetronidazole [extracellular space] <-> 2-Hydroxymetronidazole [periplasm]

42. (3,4-dihydroxyphenyl)acetate diffusion extracellular to periplasm (34DHPHAtex)
   (3,4-dihydroxyphenyl)acetate [extracellular space] <-> (3,4-dihydroxyphenyl)acetate [periplasm]

43. (3,4-dihydroxyphenyl)acetate transport in via proton symport reversible, periplasmatic (34DHPHAt2rpp)
   (3,4-dihydroxyphenyl)acetate [periplasm] + H+ [periplasm] <-> (3,4-dihydroxyphenyl)acetate [cytosol] + H+ [cytosol]

44. 3-hydroxy S-ibuprofen-glucuronide diffusion extracellular to periplasm (3HIBUPGLU_Stex)
   3-hydroxy S-ibuprofen-glucuronide [extracellular space] <-> 3-hydroxy S-ibuprofen-glucuronide [periplasm]

45. Glucuronate transport in via proton symport (in),3-hydroxy S-ibuprofen-glucuronide, periplasmatic (3HIBUPGLU_St2pp)
   3-hydroxy S-ibuprofen-glucuronide [periplasm] + H+ [periplasm] -> 3-hydroxy S-ibuprofen-glucuronide [cytosol] + H+ [cytosol]

46. beta-glucuronidase reaction product export,3-hydroxy S-ibuprofen, periplasmatic (3HIBUP_Stepp)
   3-hydroxy S-ibuprofen [cytosol] -> 3-hydroxy S-ibuprofen [periplasm]

47. 3-hydroxy S-ibuprofen diffusion extracellular to periplasm (3HIBUP_Stex)
   3-hydroxy S-ibuprofen [extracellular space] <-> 3-hydroxy S-ibuprofen [periplasm]

48. 3-Hydroxyphenylacetate diffusion extracellular to periplasm (3HPHACtex)
   3-Hydroxyphenylacetate [extracellular space] <-> 3-Hydroxyphenylacetate [periplasm]

49. 3-Hydroxyphenylacetate transport in via proton symport reversible, periplasmatic (33HPHACt2rpp)
   3-Hydroxyphenylacetate [periplasm] + H+ [periplasm] <-> 3-Hydroxyphenylacetate [cytosol] + H+ [cytosol]

50. beta-glucuronidase reaction product export 3-methoxy-acetaminophen, periplasmatic (3MEACMPtepp)
   3-methoxy-acetaminophen [cytosol] -> 3-methoxy-acetaminophen [periplasm]

51. 3-methoxy-acetaminophen diffusion extracellular to periplasm (3MEACMPtex)
   3-methoxy-acetaminophen [extracellular space] <-> 3-methoxy-acetaminophen [periplasm]

52. 3-Hydroxy Carbamazepine Glucuronide diffusion extracellular to periplasm (3OH_CBZ_GLCtex)
   3-Hydroxy Carbamazepine Glucuronide [extracellular space] <-> 3-Hydroxy Carbamazepine Glucuronide [periplasm]

53. Glucuronate transport in via proton symport 3-Hydroxy Carbamazepine Glucuronide, periplasmatic (3OH_CBZ_GLCt2pp)
   3-Hydroxy Carbamazepine Glucuronide [periplasm] + H+ [periplasm] -> 3-Hydroxy Carbamazepine Glucuronide [cytosol] + H+ [cytosol]

54. beta-glucuronidase reaction product export 3-Hydroxycarbamazepine, periplasmatic (3OH_CBZtepp)
   3-Hydroxycarbamazepine [cytosol] -> 3-Hydroxycarbamazepine [periplasm]

55. 3-Hydroxycarbamazepine diffusion extracellular to periplasm (3OH_CBZtex)
   3-Hydroxycarbamazepine [extracellular space] <-> 3-Hydroxycarbamazepine [periplasm]

56. 3-Hydroxydesloratadine Glucuronide diffusion extracellular to periplasm (3OH_DLOR_GLCtex)
   3-Hydroxydesloratadine Glucuronide [extracellular space] <-> 3-Hydroxydesloratadine Glucuronide [periplasm]

57. Glucuronate transport in via proton symport 3-Hydroxydesloratadine Glucuronide, periplasmatic (3OH_DLOR_GLCt2pp)
   3-Hydroxydesloratadine Glucuronide [periplasm] + H+ [periplasm] -> 3-Hydroxydesloratadine Glucuronide [cytosol] + H+ [cytosol]

58. beta-glucuronidase reaction product export 3-Hydroxydesloratadine, periplasmatic (3OH_DLORtepp)
   3-Hydroxydesloratadine [cytosol] -> 3-Hydroxydesloratadine [periplasm]

59. 3-Hydroxydesloratadine diffusion extracellular to periplasm (3OH_DLORtex)
   3-Hydroxydesloratadine [extracellular space] <-> 3-Hydroxydesloratadine [periplasm]

60. 3-Hydroxy N-Desethylamiodarone Glucuronide (3-Hydroxy_MDEA_Glc) (M15) diffusion extracellular to periplasm (3OH_MDEA_GLCtex)
   3-Hydroxy N-Desethylamiodarone Glucuronide (3-Hydroxy_MDEA_Glc) (M15) [extracellular space] <-> 3-Hydroxy N-Desethylamiodarone Glucuronide (3-Hydroxy_MDEA_Glc) (M15) [periplasm]

61. Glucuronate transport in via proton symport 3-Hydroxy N-Desethylamiodarone Glucuronide (3-Hydroxy_MDEA_Glc) (M15), periplasmatic (3OH_MDEA_GLCt2pp)
   3-Hydroxy N-Desethylamiodarone Glucuronide (3-Hydroxy_MDEA_Glc) (M15) [periplasm] + H+ [periplasm] -> 3-Hydroxy N-Desethylamiodarone Glucuronide (3-Hydroxy_MDEA_Glc) (M15) [cytosol] + H+ [cytosol]

62. beta-glucuronidase reaction product export 3-Hydroxy N-Desethylamiodarone (3-Hydroxy_MDEA) (M8), periplasmatic (3OH_MDEAtepp)
   3-Hydroxy N-Desethylamiodarone (3-Hydroxy_MDEA) (M8) [cytosol] -> 3-Hydroxy N-Desethylamiodarone (3-Hydroxy_MDEA) (M8) [periplasm]

63. 3-Hydroxy N-Desethylamiodarone (3-Hydroxy_MDEA) (M8) diffusion extracellular to periplasm (3OH_MDEAtex)
   3-Hydroxy N-Desethylamiodarone (3-Hydroxy_MDEA) (M8) [extracellular space] <-> 3-Hydroxy N-Desethylamiodarone (3-Hydroxy_MDEA) (M8) [periplasm]

64. 3-Hydroxymorphinan O-Glucuronide diffusion extracellular to periplasm (3OH_MXN_GLCtex)
   3-Hydroxymorphinan O-Glucuronide [extracellular space] <-> 3-Hydroxymorphinan O-Glucuronide [periplasm]

65. Glucuronate transport in via proton symport 3-Hydroxymorphinan O-Glucuronide, periplasmatic (3OH_MXN_GLCt2pp)
   3-Hydroxymorphinan O-Glucuronide [periplasm] + H+ [periplasm] -> 3-Hydroxymorphinan O-Glucuronide [cytosol] + H+ [cytosol]

66. beta-glucuronidase reaction product export 3-Hydroxymorphinan, periplasmatic (3OH_MXNtepp)
   3-Hydroxymorphinan [cytosol] -> 3-Hydroxymorphinan [periplasm]

67. 3-Hydroxymorphinan diffusion extracellular to periplasm (3OH_MXNtex)
   3-Hydroxymorphinan [extracellular space] <-> 3-Hydroxymorphinan [periplasm]

68. 4-Aminobutanoate diffusion extracellular to periplasm (4ABUTtex)
   4-Aminobutanoate [extracellular space] <-> 4-Aminobutanoate [periplasm]

69. Transport of 4-Aminobutyrate  via Proton Symport, Reversible, periplasmatic (ABUTt2rpp)
   4-Aminobutanoate [periplasm] + H+ [periplasm] <-> 4-Aminobutanoate [cytosol] + H+ [cytosol]

70. 4-Aminobenzoate diffusion extracellular to periplasm (4ABZtex)
   4-Aminobenzoate [extracellular space] <-> 4-Aminobenzoate [periplasm]

71. 4-Dehydroxytempol 1-O-Glucuronide diffusion extracellular to periplasm (4DH_TPNO_1GLCtex)
   4-Dehydroxytempol 1-O-Glucuronide [extracellular space] <-> 4-Dehydroxytempol 1-O-Glucuronide [periplasm]

72. Glucuronate transport in via proton symport 4-Dehydroxytempol 1-O-Glucuronide, periplasmatic (4DH_TPNO_1GLCt2pp)
   4-Dehydroxytempol 1-O-Glucuronide [periplasm] + H+ [periplasm] -> 4-Dehydroxytempol 1-O-Glucuronide [cytosol] + H+ [cytosol]

73. beta-glucuronidase reaction product export 4-Dehydroxytempol, periplasmatic (4DH_TPNOtepp)
   4-Dehydroxytempol [cytosol] -> 4-Dehydroxytempol [periplasm]

74. 4-Dehydroxytempol diffusion extracellular to periplasm (4DH_TPNOtex)
   4-Dehydroxytempol [extracellular space] <-> 4-Dehydroxytempol [periplasm]

75. 4-OH-midazolam-glucuronide diffusion extracellular to periplasm (4HMDGLUCtex)
   4-OH-midazolam-glucuronide [extracellular space] <-> 4-OH-midazolam-glucuronide [periplasm]

76. Glucuronate transport in via proton symport 4-OH-midazolam-glucuronide, periplasmatic (4HMDGLUCt2pp)
   4-OH-midazolam-glucuronide [periplasm] + H+ [periplasm] -> 4-OH-midazolam-glucuronide [cytosol] + H+ [cytosol]

77. beta-glucuronidase reaction product export 4-OH-midazolam, periplasmatic (4OHMDZtepp)
   4-OH-midazolam [cytosol] -> 4-OH-midazolam [periplasm]

78. 4-OH-midazolam diffusion extracellular to periplasm (4OHMDZtex)
   4-OH-midazolam [extracellular space] <-> 4-OH-midazolam [periplasm]

79. 4-Hydroxydiclofenac Glucuronide diffusion extracellular to periplasm (4OH_DCF_GLCtex)
   4-Hydroxydiclofenac Glucuronide [extracellular space] <-> 4-Hydroxydiclofenac Glucuronide [periplasm]

80. Glucuronate transport in via proton symport 4-Hydroxydiclofenac Glucuronide, periplasmatic (4OH_DCF_GLCt2pp)
   4-Hydroxydiclofenac Glucuronide [periplasm] + H+ [periplasm] -> 4-Hydroxydiclofenac Glucuronide [cytosol] + H+ [cytosol]

81. beta-glucuronidase reaction product export 4-Hydroxydiclofenac, periplasmatic (4OH_DCFtepp)
   4-Hydroxydiclofenac [cytosol] -> 4-Hydroxydiclofenac [periplasm]

82. 4-Hydroxydiclofenac diffusion extracellular to periplasm (4OH_DCFtex)
   4-Hydroxydiclofenac [extracellular space] <-> 4-Hydroxydiclofenac [periplasm]

83. 4-Hydroxybenzyl Ketoprofen Glucuronide diffusion extracellular to periplasm (4OH_KP_GLCtex)
   4-Hydroxybenzyl Ketoprofen Glucuronide [extracellular space] <-> 4-Hydroxybenzyl Ketoprofen Glucuronide [periplasm]

84. Glucuronate transport in via proton symport 4-Hydroxybenzyl Ketoprofen Glucuronide, periplasmatic (4OH_KP_GLCt2pp)
   4-Hydroxybenzyl Ketoprofen Glucuronide [periplasm] + H+ [periplasm] -> 4-Hydroxybenzyl Ketoprofen Glucuronide [cytosol] + H+ [cytosol]

85. beta-glucuronidase reaction product export 4-Hydroxybenzyl Ketoprofen, periplasmatic (4OH_KPtepp)
   4-Hydroxybenzyl Ketoprofen [cytosol] -> 4-Hydroxybenzyl Ketoprofen [periplasm]

86. 4-Hydroxybenzyl Ketoprofen diffusion extracellular to periplasm (4OH_KPtex)
   4-Hydroxybenzyl Ketoprofen [extracellular space] <-> 4-Hydroxybenzyl Ketoprofen [periplasm]

87. 4-Hydroxy Levamisole Glucuronide diffusion extracellular to periplasm (4OH_LEVOLE_GLCtex)
   4-Hydroxy Levamisole Glucuronide [extracellular space] <-> 4-Hydroxy Levamisole Glucuronide [periplasm]

88. Glucuronate transport in via proton symport 4-Hydroxy Levamisole Glucuronide, periplasmatic (4OH_LEVOLE_GLCt2pp)
   4-Hydroxy Levamisole Glucuronide [periplasm] + H+ [periplasm] -> 4-Hydroxy Levamisole Glucuronide [cytosol] + H+ [cytosol]

89. beta-glucuronidase reaction product export 4-Hydroxy Levamisole (M1), periplasmatic (4OH_LEVOLEtepp)
   4-Hydroxy Levamisole (M1) [cytosol] -> 4-Hydroxy Levamisole (M1) [periplasm]

90. 4-Hydroxy Levamisole (M1) diffusion extracellular to periplasm (4OH_LEVOLEtex)
   4-Hydroxy Levamisole (M1) [extracellular space] <-> 4-Hydroxy Levamisole (M1) [periplasm]

91. 4-Hydroxymethamphetamine Glucuronide diffusion extracellular to periplasm (4OH_METH_GLCtex)
   4-Hydroxymethamphetamine Glucuronide [extracellular space] <-> 4-Hydroxymethamphetamine Glucuronide [periplasm]

92. Glucuronate transport in via proton symport 4-Hydroxymethamphetamine Glucuronide, periplasmatic (4OH_METH_GLCt2pp)
   4-Hydroxymethamphetamine Glucuronide [periplasm] + H+ [periplasm] -> 4-Hydroxymethamphetamine Glucuronide [cytosol] + H+ [cytosol]

93. beta-glucuronidase reaction product export 4-Hydroxymethamphetamine, periplasmatic (4OH_METHtepp)
   4-Hydroxymethamphetamine [cytosol] -> 4-Hydroxymethamphetamine [periplasm]

94. 4-Hydroxymethamphetamine diffusion extracellular to periplasm (4OH_METHtex)
   4-Hydroxymethamphetamine [extracellular space] <-> 4-Hydroxymethamphetamine [periplasm]

95. 4-Hydroxypropranolol Glucuronide diffusion extracellular to periplasm (4OH_PROPL_GLCtex)
   4-Hydroxypropranolol Glucuronide [extracellular space] <-> 4-Hydroxypropranolol Glucuronide [periplasm]

96. Glucuronate transport in via proton symport 4-Hydroxypropranolol Glucuronide, periplasmatic (4OH_PROPL_GLCt2pp)
   4-Hydroxypropranolol Glucuronide [periplasm] + H+ [periplasm] -> 4-Hydroxypropranolol Glucuronide [cytosol] + H+ [cytosol]

97. beta-glucuronidase reaction product export 4-Hydroxypropanolol, periplasmatic (4OH_PROPLtepp)
   4-Hydroxypropanolol [cytosol] -> 4-Hydroxypropanolol [periplasm]

98. 4-Hydroxypropanolol diffusion extracellular to periplasm (4OH_PROPLtex)
   4-Hydroxypropanolol [extracellular space] <-> 4-Hydroxypropanolol [periplasm]

99. 4-Hydroxy Triazolam Glucuronide diffusion extracellular to periplasm (4OH_TRZ_GLCtex)
   4-Hydroxy Triazolam Glucuronide [extracellular space] <-> 4-Hydroxy Triazolam Glucuronide [periplasm]

100. Glucuronate transport in via proton symport 4-Hydroxy Triazolam Glucuronide, periplasmatic (4OH_TRZ_GLCt2pp)
   4-Hydroxy Triazolam Glucuronide [periplasm] + H+ [periplasm] -> 4-Hydroxy Triazolam Glucuronide [cytosol] + H+ [cytosol]

101. beta-glucuronidase reaction product export 4-Hydroxytriazolam, periplasmatic (4OH_TRZtepp)
   4-Hydroxytriazolam [cytosol] -> 4-Hydroxytriazolam [periplasm]

102. 4-Hydroxytriazolam diffusion extracellular to periplasm (4OH_TRZtex)
   4-Hydroxytriazolam [extracellular space] <-> 4-Hydroxytriazolam [periplasm]

103. 4-Hydroxyvoriconazole Glucuronide diffusion extracellular to periplasm (4OH_VCZ_GLCtex)
   4-Hydroxyvoriconazole Glucuronide [extracellular space] <-> 4-Hydroxyvoriconazole Glucuronide [periplasm]

104. Glucuronate transport in via proton symport 4-Hydroxyvoriconazole Glucuronide, periplasmatic (4OH_VCZ_GLCt2pp)
   4-Hydroxyvoriconazole Glucuronide [periplasm] + H+ [periplasm] -> 4-Hydroxyvoriconazole Glucuronide [cytosol] + H+ [cytosol]

105. beta-glucuronidase reaction product export 4-Hydroxyvoriconazole, periplasmatic (4OH_VCZtepp)
   4-Hydroxyvoriconazole [cytosol] -> 4-Hydroxyvoriconazole [periplasm]

106. 4-Hydroxyvoriconazole diffusion extracellular to periplasm (4OH_VCZtex)
   4-Hydroxyvoriconazole [extracellular space] <-> 4-Hydroxyvoriconazole [periplasm]

107. 5-aminosalicylic acid (Mesalamine) diffusion extracellular to periplasm (5ASAtex)
   5-Aminosalicylic Acid (Mesalamine) [extracellular space] <-> 5-Aminosalicylic Acid (Mesalamine) [periplasm]

108. 5-aminosalicylic acid permease, periplasmatic (5ASAppp)
   5-Aminosalicylic Acid (Mesalamine) [periplasm] <-> 5-Aminosalicylic Acid (Mesalamine) [cytosol]

109. 5-Fluorouracil diffusion extracellular to periplasm (5FURAtex)
   5-Fluorouracil [extracellular space] <-> 5-Fluorouracil [periplasm]

110. 5-Fluorouracil transport via Faciliated Diffusion, periplasmatic (5FURAtpp)
   5-Fluorouracil [periplasm] <-> 5-Fluorouracil [cytosol]

111. 5-hydroxy-fluvastatin-glucuronide diffusion extracellular to periplasm (5OHFVSGLUtex)
   5-hydroxy-fluvastatin-glucuronide [extracellular space] <-> 5-hydroxy-fluvastatin-glucuronide [periplasm]

112. Glucuronate transport in via proton symport 5-hydroxy-fluvastatin-glucuronide, periplasmatic (5OHFVSGLUt2pp)
   5-hydroxy-fluvastatin-glucuronide [periplasm] + H+ [periplasm] -> 5-hydroxy-fluvastatin-glucuronide [cytosol] + H+ [cytosol]

113. beta-glucuronidase reaction product export 5-hydroxy-fluvastatin, periplasmatic (5OHFVStepp)
   5-hydroxy-fluvastatin [cytosol] -> 5-hydroxy-fluvastatin [periplasm]

114. 5-hydroxy-fluvastatin diffusion extracellular to periplasm (5OHFVStex)
   5-hydroxy-fluvastatin [extracellular space] <-> 5-hydroxy-fluvastatin [periplasm]

115. 5-Hydroxy-Sulfapyridine-O-Glucuronide diffusion extracellular to periplasm (5OH_SULFP_GLCtex)
   5-Hydroxy-Sulfapyridine-O-Glucuronide [extracellular space] <-> 5-Hydroxy-Sulfapyridine-O-Glucuronide [periplasm]

116. Glucuronate transport in via proton symport 5-Hydroxy-Sulfapyridine-O-Glucuronide, periplasmatic (5OH_SULFP_GLCt2pp)
   5-Hydroxy-Sulfapyridine-O-Glucuronide [periplasm] + H+ [periplasm] -> 5-Hydroxy-Sulfapyridine-O-Glucuronide [cytosol] + H+ [cytosol]

117. beta-glucuronidase reaction product export 5-Hydroxy-Sulfapyridine, periplasmatic (5OH_SULFPtepp)
   5-Hydroxy-Sulfapyridine [cytosol] -> 5-Hydroxy-Sulfapyridine [periplasm]

118. 5-Hydroxy-Sulfapyridine diffusion extracellular to periplasm (5OH_SULFPtex)
   5-Hydroxy-Sulfapyridine [extracellular space] <-> 5-Hydroxy-Sulfapyridine [periplasm]

119. 6-beta-OH-gliclazide-glucuronide diffusion extracellular to periplasm (6BHGLZGLCtex)
   6-beta-OH-gliclazide-glucuronide [extracellular space] <-> 6-beta-OH-gliclazide-glucuronide [periplasm]

120. Glucuronate transport in via proton symport 6-beta-OH-gliclazide-glucuronide, periplasmatic (6BHGLZGLCt2pp)
   6-beta-OH-gliclazide-glucuronide [periplasm] + H+ [periplasm] -> 6-beta-OH-gliclazide-glucuronide [cytosol] + H+ [cytosol]

121. beta-glucuronidase reaction product export 6-beta-OH-gliclazide, periplasmatic (6BHGLZtepp)
   6-beta-OH-gliclazide [cytosol] -> 6-beta-OH-gliclazide [periplasm]

122. 6-beta-OH-gliclazide diffusion extracellular to periplasm (6BHGLZtex)
   6-beta-OH-gliclazide [extracellular space] <-> 6-beta-OH-gliclazide [periplasm]

123. 6-hydroxy-fluvastatin-glucuronide diffusion extracellular to periplasm (6OHFVSGLUtex)
   6-hydroxy-fluvastatin-glucuronide [extracellular space] <-> 6-hydroxy-fluvastatin-glucuronide [periplasm]

124. Glucuronate transport in via proton symport 6-hydroxy-fluvastatin-glucuronide, periplasmatic (6OHFVSGLUt2pp)
   6-hydroxy-fluvastatin-glucuronide [periplasm] + H+ [periplasm] -> 6-hydroxy-fluvastatin-glucuronide [cytosol] + H+ [cytosol]

125. beta-glucuronidase reaction product export 6-hydroxy-fluvastatin, periplasmatic (6OHFVStepp)
   6-hydroxy-fluvastatin [cytosol] -> 6-hydroxy-fluvastatin [periplasm]

126. 6-hydroxy-fluvastatin diffusion extracellular to periplasm (6OHFVStex)
   6-hydroxy-fluvastatin [extracellular space] <-> 6-hydroxy-fluvastatin [periplasm]

127. 7-beta-OH-gliclazide-glucuronide diffusion extracellular to periplasm (7BHGLZGLCtex)
   7-beta-OH-gliclazide-glucuronide [extracellular space] <-> 7-beta-OH-gliclazide-glucuronide [periplasm]

128. Glucuronate transport in via proton symport (in),7-beta-OH-gliclazide-glucuronide, periplasmatic (7BHGLZGLCt2pp)
   7-beta-OH-gliclazide-glucuronide [periplasm] + H+ [periplasm] -> 7-beta-OH-gliclazide-glucuronide [cytosol] + H+ [cytosol]

129. beta-glucuronidase reaction product export,7-beta-OH-gliclazide, periplasmatic (7BHGLZtepp)
   7-beta-OH-gliclazide [cytosol] -> 7-beta-OH-gliclazide [periplasm]

130. 7-beta-OH-gliclazide diffusion extracellular to periplasm (7BHGLZtex)
   7-beta-OH-gliclazide [extracellular space] <-> 7-beta-OH-gliclazide [periplasm]

131. 7-hydroxy-Efavirenz Glucuronide diffusion extracellular to periplasm (7OH_EFV_GLCtex)
   7-hydroxy-Efavirenz Glucuronide [extracellular space] <-> 7-hydroxy-Efavirenz Glucuronide [periplasm]

132. Glucuronate transport in via proton symport 7-hydroxy-Efavirenz Glucuronide, periplasmatic (7OH_EFV_GLCt2pp)
   7-hydroxy-Efavirenz Glucuronide [periplasm] + H+ [periplasm] -> 7-hydroxy-Efavirenz Glucuronide [cytosol] + H+ [cytosol]

133. beta-glucuronidase reaction product export 7-hydroxy-Efavirenz, periplasmatic (7OH_EFVtepp)
   7-hydroxy-Efavirenz [cytosol] -> 7-hydroxy-Efavirenz [periplasm]

134. 7-hydroxy-Efavirenz diffusion extracellular to periplasm (7OH_EFVtex)
   7-hydroxy-Efavirenz [extracellular space] <-> 7-hydroxy-Efavirenz [periplasm]

135. 8,14-Dihydroxyefavirenz Glucuronide diffusion extracellular to periplasm (814DIOH_EFV_GLCtex)
   8,14-Dihydroxyefavirenz Glucuronide [extracellular space] <-> 8,14-Dihydroxyefavirenz Glucuronide [periplasm]

136. Glucuronate transport in via proton symport 8 14-Dihydroxyefavirenz Glucuronide, periplasmatic (814DIOH_EFV_GLCt2pp)
   8,14-Dihydroxyefavirenz Glucuronide [periplasm] + H+ [periplasm] -> 8,14-Dihydroxyefavirenz Glucuronide [cytosol] + H+ [cytosol]

137. beta-glucuronidase reaction product export 8 14-Dihydroxyefavirenz, periplasmatic (814DIOH_EFVtepp)
   8,14-Dihydroxyefavirenz [cytosol] -> 8,14-Dihydroxyefavirenz [periplasm]

138. 8,14-Dihydroxyefavirenz diffusion extracellular to periplasm (814DIOH_EFVtex)
   8,14-Dihydroxyefavirenz [extracellular space] <-> 8,14-Dihydroxyefavirenz [periplasm]

139. 8-hydroxy-Efavirenz Glucuronide diffusion extracellular to periplasm (8OH_EFV_GLCtex)
   8-hydroxy-Efavirenz Glucuronide [extracellular space] <-> 8-hydroxy-Efavirenz Glucuronide [periplasm]

140. Glucuronate transport in via proton symport 8-hydroxy-Efavirenz Glucuronide, periplasmatic (8OH_EFV_GLCt2pp)
   8-hydroxy-Efavirenz Glucuronide [periplasm] + H+ [periplasm] -> 8-hydroxy-Efavirenz Glucuronide [cytosol] + H+ [cytosol]

141. beta-glucuronidase reaction product export 8-hydroxy-Efavirenz, periplasmatic (8OH_EFVtepp)
   8-hydroxy-Efavirenz [cytosol] -> 8-hydroxy-Efavirenz [periplasm]

142. 8-hydroxy-Efavirenz diffusion extracellular to periplasm (8OH_EFVtex)
   8-hydroxy-Efavirenz [extracellular space] <-> 8-hydroxy-Efavirenz [periplasm]

143. N-Acetyl-5-Aminosalicylic Acid permease, periplasmatic (AC5ASAppp)
   N-Acetyl-5-Aminosalicylic Acid [cytosol] <-> N-Acetyl-5-Aminosalicylic Acid [periplasm]

144. N-Acetyl-5-Aminosalicylic Acid diffusion extracellular to periplasm (AC5ASAtex)
   N-Acetyl-5-Aminosalicylic Acid [extracellular space] <-> N-Acetyl-5-Aminosalicylic Acid [periplasm]

145. acetaldehyde diffusion extracellular to periplasm (ACALDtex)
   Acetaldehyde [extracellular space] <-> Acetaldehyde [periplasm]

146. Acetaldehyde Reversible Transport, periplasmatic (ACALDtpp)
   Acetaldehyde [periplasm] <-> Acetaldehyde [cytosol]

147. N-acetyl-D-glucosamine diffusion extracellular to periplasm (ACGAMtex)
   N-acetyl-D-glucosamine [extracellular space] <-> N-acetyl-D-glucosamine [periplasm]

148. N-acetylglucosamine transport via proton symport irreversible, periplasmatic (ACGAMt2pp)
   N-acetyl-D-glucosamine [periplasm] + H+ [periplasm] -> N-acetyl-D-glucosamine [cytosol] + H+ [cytosol]

149. N-Acetyl-D-glucosamine transport via PEP:Pyr PTS, periplasmatic (ACGAptspp)
   N-acetyl-D-glucosamine [periplasm] + Phosphoenolpyruvate [cytosol] -> N-acetyl-D-glucosamine 6-phosphate(2-) [cytosol] + Pyruvate [cytosol]

150. Transport of Pyruvate Reversible via Proton Symport, periplasmatic (PYRt2rpp)
   H+ [periplasm] + Pyruvate [periplasm] <-> H+ [cytosol] + Pyruvate [cytosol]

151. N-Acetylisoniazid permease, periplasmatic (ACISNZDppp)
   N-Acetylisoniazid [cytosol] <-> N-Acetylisoniazid [periplasm]

152. N-Acetylisoniazid diffusion extracellular to periplasm (ACISNZDtex)
   N-Acetylisoniazid [extracellular space] <-> N-Acetylisoniazid [periplasm]

153. Acetaminophen glucuronide diffusion extracellular to periplasm (ACMPGLUtex)
   Acetaminophen glucuronide [extracellular space] <-> Acetaminophen glucuronide [periplasm]

154. Glucuronate transport in via proton symport Acetaminophen glucuronide, periplasmatic (ACMPGLUt2pp)
   Acetaminophen glucuronide [periplasm] + H+ [periplasm] -> Acetaminophen glucuronide [cytosol] + H+ [cytosol]

155. Acetaminophen Glucuronide diffusion extracellular to periplasm (ACMP_GLCtex)
   Acetaminophen Glucuronide [extracellular space] <-> Acetaminophen Glucuronide [periplasm]

156. Glucuronate transport in via proton symport Acetaminophen Glucuronide, periplasmatic (ACMP_GLCt2pp)
   Acetaminophen Glucuronide [periplasm] + H+ [periplasm] -> Acetaminophen Glucuronide [cytosol] + H+ [cytosol]

157. beta-glucuronidase reaction product export Acetaminophen, periplasmatic (ACMPtepp)
   acetaminophen/ paracetamol [cytosol] -> acetaminophen/ paracetamol [periplasm]

158. acetaminophen/ paracetamol diffusion extracellular to periplasm (ACMPtex)
   acetaminophen/ paracetamol [extracellular space] <-> acetaminophen/ paracetamol [periplasm]

159. N-acetylneuraminate diffusion extracellular to periplasm (ACNAMtex)
   N-acetylneuraminate [extracellular space] <-> N-acetylneuraminate [periplasm]

160. N-acetylneuraminic acid uptake via ABC transporter, periplasmatic (ACNAMabcpp)
   N-acetylneuraminate [periplasm] + ATP [cytosol] + H2O [cytosol] -> N-acetylneuraminate [cytosol] + ADP [cytosol] + H+ [cytosol] + phosphate [cytosol]

161. Acetyl 4-Aminobenzoylglycine Glucuronide diffusion extracellular to periplasm (AC_AMN_B_GLY_GLCtex)
   Acetyl 4-Aminobenzoylglycine Glucuronide [extracellular space] <-> Acetyl 4-Aminobenzoylglycine Glucuronide [periplasm]

162. Glucuronate transport in via proton symport Acetyl 4-Aminobenzoylglycine Glucuronide, periplasmatic (AC_AMN_B_GLY_GLCt2pp)
   Acetyl 4-Aminobenzoylglycine Glucuronide [periplasm] + H+ [periplasm] -> Acetyl 4-Aminobenzoylglycine Glucuronide [cytosol] + H+ [cytosol]

163. beta-glucuronidase reaction product export Acetyl 4-Aminobenzoylglycine, periplasmatic (AC_AMN_B_GLYtepp)
   Acetyl 4-Aminobenzoylglycine [cytosol] -> Acetyl 4-Aminobenzoylglycine [periplasm]

164. Acetyl 4-Aminobenzoylglycine diffusion extracellular to periplasm (AC_AMN_B_GLYtex)
   Acetyl 4-Aminobenzoylglycine [extracellular space] <-> Acetyl 4-Aminobenzoylglycine [periplasm]

165. acetate diffusion extracellular to periplasm (ACtex)
   Acetate [extracellular space] <-> Acetate [periplasm]

166. acetate transporter, periplasmatic (ACtrpp)
   Acetate [periplasm] <-> Acetate [cytosol]

167. Adenine diffusion extracellular to periplasm (ADEtex)
   Adenine [extracellular space] <-> Adenine [periplasm]

168. Adenosine diffusion extracellular to periplasm (ADNtex)
   Adenosine [extracellular space] <-> Adenosine [periplasm]

169. Adenosine Transport Cnt3, periplasmatic (ADNCNT3tcpp)
   Adenosine [periplasm] + H+ [periplasm] <-> Adenosine [cytosol] + H+ [cytosol]

170. Adenosylcobalamin diffusion extracellular to periplasm (ADOCBLtex)
   Adenosylcobalamin [extracellular space] <-> Adenosylcobalamin [periplasm]

171. Adenosylcobalamin transport via ABC system, periplasmatic (ADOCBLabcpp)
   Adenosylcobalamin [periplasm] + ATP [cytosol] + H2O [cytosol] -> Adenosylcobalamin [cytosol] + ADP [cytosol] + H+ [cytosol] + phosphate [cytosol]

172. Release of B12 by SIMPle Diffusion, periplasmatic (CBLTDepp)
   Adenosylcobalamin [cytosol] -> Adenosylcobalamin [periplasm]

173. 2-Oxoglutarate diffusion extracellular to periplasm (AKGtex)
   2-Oxoglutarate [extracellular space] <-> 2-Oxoglutarate [periplasm]

174. 2-oxoglutarate reversible transport via symport, periplasmatic (AKGt2rpp)
   2-Oxoglutarate [periplasm] + H+ [periplasm] <-> 2-Oxoglutarate [cytosol] + H+ [cytosol]

175. L-alanyl-L-aspartate diffusion extracellular to periplasm (ALAASPtex)
   L-alanyl-L-aspartate [extracellular space] <-> L-alanyl-L-aspartate [periplasm]

176. L-alanyl-L-aspartate transport via ABC system, periplasmatic (ALAASPabcpp)
   L-alanyl-L-aspartate [periplasm] + ATP [cytosol] + H2O [cytosol] -> ADP [cytosol] + L-alanyl-L-aspartate [cytosol] + H+ [cytosol] + phosphate [cytosol]

177. L-alanyl-L-glutamine diffusion extracellular to periplasm (ALAGLNtex)
   L-alanyl-L-glutamine [extracellular space] <-> L-alanyl-L-glutamine [periplasm]

178. L-alanyl-L-glutamine transport via ABC system, periplasmatic (ALAGLNabcpp)
   L-alanyl-L-glutamine [periplasm] + ATP [cytosol] + H2O [cytosol] -> ADP [cytosol] + L-alanyl-L-glutamine [cytosol] + H+ [cytosol] + phosphate [cytosol]

179. L-alanyl-L-glutamate diffusion extracellular to periplasm (ALAGLUtex)
   L-alanyl-L-glutamate [extracellular space] <-> L-alanyl-L-glutamate [periplasm]

180. L-alanyl-L-glutamate transport via ABC system, periplasmatic (ALAGLUabcpp)
   L-alanyl-L-glutamate [periplasm] + ATP [cytosol] + H2O [cytosol] -> ADP [cytosol] + L-alanyl-L-glutamate [cytosol] + H+ [cytosol] + phosphate [cytosol]

181. L-alanylglycine diffusion extracellular to periplasm (ALAGLYtex)
   L-alanylglycine [extracellular space] <-> L-alanylglycine [periplasm]

182. L-alanylglycine transport via ABC system, periplasmatic (ALAGLYabcpp)
   L-alanylglycine [periplasm] + ATP [cytosol] + H2O [cytosol] -> ADP [cytosol] + L-alanylglycine [cytosol] + H+ [cytosol] + phosphate [cytosol]

183. L-alanyl-L-histidine diffusion extracellular to periplasm (ALAHIStex)
   L-alanyl-L-histidine [extracellular space] <-> L-alanyl-L-histidine [periplasm]

184. L-alanyl-L-histidine transport via ABC system, periplasmatic (ALAHISabcpp)
   L-alanyl-L-histidine [periplasm] + ATP [cytosol] + H2O [cytosol] -> ADP [cytosol] + L-alanyl-L-histidine [cytosol] + H+ [cytosol] + phosphate [cytosol]

185. L-alanyl-L-leucine diffusion extracellular to periplasm (ALALEUtex)
   L-alanyl-L-leucine [extracellular space] <-> L-alanyl-L-leucine [periplasm]

186. L-alanyl-L-leucine transport via ABC system, periplasmatic (ALALEUabcpp)
   L-alanyl-L-leucine [periplasm] + ATP [cytosol] + H2O [cytosol] -> ADP [cytosol] + L-alanyl-L-leucine [cytosol] + H+ [cytosol] + phosphate [cytosol]

187. L-alanyl-L-threonine diffusion extracellular to periplasm (ALATHRtex)
   L-alanyl-L-threonine [extracellular space] <-> L-alanyl-L-threonine [periplasm]

188. L-alanyl-L-threonine transport via ABC system, periplasmatic (ALATHRabcpp)
   L-alanyl-L-threonine [periplasm] + ATP [cytosol] + H2O [cytosol] -> ADP [cytosol] + L-alanyl-L-threonine [cytosol] + H+ [cytosol] + phosphate [cytosol]

189. D-alanine diffusion extracellular to periplasm (ALA_Dtex)
   D-alanine [extracellular space] <-> D-alanine [periplasm]

190. D-Alanine Transport via Proton Symport, periplasmatic (DALAt2rpp)
   D-alanine [periplasm] + H+ [periplasm] <-> D-alanine [cytosol] + H+ [cytosol]

191. L-alanine diffusion extracellular to periplasm (ALA_Ltex)
   L-alanine [extracellular space] <-> L-alanine [periplasm]

192. L-Alanine Reversible Transport via Proton Symport, periplasmatic (ALAt2rpp)
   L-alanine [periplasm] + H+ [periplasm] <-> L-alanine [cytosol] + H+ [cytosol]

193. 4-Hydroxyalprazolam Glucuronide diffusion extracellular to periplasm (ALPZ_4OH_GLCtex)
   4-Hydroxyalprazolam Glucuronide [extracellular space] <-> 4-Hydroxyalprazolam Glucuronide [periplasm]

194. Glucuronate transport in via proton symport 4-Hydroxyalprazolam Glucuronide, periplasmatic (ALPZ_4OH_GLCt2pp)
   4-Hydroxyalprazolam Glucuronide [periplasm] + H+ [periplasm] -> 4-Hydroxyalprazolam Glucuronide [cytosol] + H+ [cytosol]

195. beta-glucuronidase reaction product export 4-Hydroxyalprazolam, periplasmatic (ALPZ_4OHtepp)
   4-Hydroxyalprazolam [cytosol] -> 4-Hydroxyalprazolam [periplasm]

196. 4-Hydroxyalprazolam diffusion extracellular to periplasm (ALPZ_4OHtex)
   4-Hydroxyalprazolam [extracellular space] <-> 4-Hydroxyalprazolam [periplasm]

197. Alpha-Hydroxyalprazolam Glucuronide diffusion extracellular to periplasm (ALPZ_AOH_GLCtex)
   Alpha-Hydroxyalprazolam Glucuronide [extracellular space] <-> Alpha-Hydroxyalprazolam Glucuronide [periplasm]

198. Glucuronate transport in via proton symport Alpha-Hydroxyalprazolam Glucuronide, periplasmatic (ALPZ_AOH_GLCt2pp)
   Alpha-Hydroxyalprazolam Glucuronide [periplasm] + H+ [periplasm] -> Alpha-Hydroxyalprazolam Glucuronide [cytosol] + H+ [cytosol]